AGORA2 Lactobacillus jensenii 27 2 CHN: Pentose and glucuronate interconversions
Organism: Lactobacillus jensenii 27 2 CHN
10 reactions and 12 genes.
Reactions are grouped by the subsystem they have in other AGORA2 strains.

1. D-Arabinonate hydro-lyase
   D-Arabinonate ⇌ 2-Dehydro-3-deoxy-D-xylonate + H2O  (cytoplasm)
   Genes: WP_006587623.1

2. L-arabinitol:NADP oxidoreductase, EC 1.1.1.21
   L-arabinitol + NADP+ ⇌ L-arabinose + H+ + NADPH  (cytoplasm)
   Genes: HMPREF0525_RS06695
   MetaNetX MNXR757

3. L-arabinose isomerase, EC 5.3.1.4
   L-arabinose ⇌ L-Ribulose  (cytoplasm)
   Genes: HMPREF0525_RS01605 or WP_006586496.1
   MetaNetX MNXR5440

4. 2-dehydro-3-deoxygluconokinase, EC 2.7.1.178, 2.7.1.45
   2-Dehydro-3-deoxy-D-gluconate + ATP → 2-Dehydro-3-deoxy-D-gluconate 6-phosphate + ADP + H+  (cytoplasm)
   Genes: HMPREF0525_RS06275

5. GDP-L-galactose phosphorylase
   phosphate + GDP-L-galactose ⇌ D-galactopyranose 1-phosphate + GDP + H+  (cytoplasm)
   Genes: WP_006586749.1

6. D-Galactono-1,4-lactone hydroxyacylhydrolase
   gamma-D-Galactonolactone + H2O ⇌ D-Galactonate + H+  (cytoplasm)
   Genes: WP_006585883.1

7. ATP:D-galacturonate 1-phosphotransferase
   ATP + D-Galacturonate ⇌ ADP + D-Galacturonate 1-phosphate  (cytoplasm)
   Genes: WP_006587099.1

8. L-ribulose-5-phosphate 3-epimerase
   L-Ribulose 5-phosphate ⇌ L-Xylulose 5-phosphate  (cytoplasm)
   Genes: 575606.3.314_38.peg
   MetaNetX MNXR5347

9. Rhamnulose-1-phosphate aldolase (xylulose-1-phosphate), EC 4.1.2.19
   L-Xylulose 1-phosphate → Dihydroxyacetone phosphate + glycolaldehyde  (cytoplasm)
   Genes: HMPREF0525_RS05050
   MetaNetX MNXR55400

10. xylose isomerase, EC 5.3.1.5
   aldehydo-D-xylose ⇌ D-xylulose  (cytoplasm)
   Genes: WP_006587171.1 or HMPREF0525_RS01670
   MetaNetX MNXR93714